Fatty acid synthesis in Fusobacterium nucleatum subsp. nucleatum ATCC 25586
Subsystem of AGORA 1.03 Fusobacterium nucleatum subsp. nucleatum ATCC 25586, a genome-scale metabolic model of Fusobacterium nucleatum subsp. nucleatum ATCC 25586. It holds 124 reactions and 10 genes.

reaction | equation | compartment | EC | gene rule | PMID
3OAS10M11: 10-methyl-undecanoyl-ACPmalonyl-[acyl-carrier-protein] C-acyltransferase (decarboxylating) | 10-methyl-undecanoyl-ACP + H+ + Malonyl-[acyl-carrier protein] => 12-methyl-3-oxo-tridecanoyl-ACP + acyl carrier protein + CO2 | cytosol | - | (g.191.peg.1993) and (g.191.peg.1073) | -
3OAR12M13: 12-methyl-3-oxo-tridecanoyl-ACPNADP+ oxidoreductase | 12-methyl-3-oxo-tridecanoyl-ACP + H+ + NADPH <=> 12-methyl-3-hydroxy-tridecanoyl-ACP + NADP+ | cytosol | - | g.191.peg.1752 or g.191.peg.426 or g.191.peg.561 | -
AACPS6: acyl-[acyl-carrier-protein] synthetase  (n-C18:0) | acyl carrier protein + ATP + octadecanoate (n-C18:0) => AMP + Octadecanoyl-ACP (n-C18:0ACP) + Diphosphate | cytosol | 6.2.1.20 | - | -
AACPS7: acyl-[acyl-carrier-protein] synthetase  (n-C12:0) | acyl carrier protein + ATP + laurate => AMP + Dodecanoyl-ACP (n-C12:0ACP) + Diphosphate | cytosol | 6.2.1. | - | -
3OAS140: 3-oxoacyl-[acyl-carrier-protein] synthase (n-C14:0) | Dodecanoyl-ACP (n-C12:0ACP) + H+ + Malonyl-[acyl-carrier protein] => 3-Oxotetradecanoyl-[acyl-carrier protein] + acyl carrier protein + CO2 | cytosol | 2.3.1.86 | (g.191.peg.1993) and (g.191.peg.1073) | -
3OAR140: 3-oxoacyl-[acyl-carrier-protein] reductase (n-C14:0) | 3-Oxotetradecanoyl-[acyl-carrier protein] + H+ + NADPH <=> (R)-3-Hydroxytetradecanoyl-[acyl-carrier protein] + NADP+ | cytosol | 1.1.1.100, 2.3.1.-, 2.3.1.85 | g.191.peg.561 or g.191.peg.1752 or g.191.peg.426 | -
3HAD140: 3-hydroxyacyl-[acyl-carrier-protein] dehydratase (n-C14:0) | (R)-3-Hydroxytetradecanoyl-[acyl-carrier protein] => H2O + trans-Tetradec-2-enoyl-[acyl-carrier protein] | cytosol | 2.3.1.-, 2.3.1.85, 2.3.1.86 | - | -
EAR140x: enoyl-[acyl-carrier-protein] reductase (NADH) (n-C14:0) | H+ + NADH + trans-Tetradec-2-enoyl-[acyl-carrier protein] => Myristoyl-ACP (n-C14:0ACP) + NAD+ | cytosol | 2.3.1.- | - | -
3OAS160: 3-oxoacyl-[acyl-carrier-protein] synthase (n-C16:0) | H+ + Malonyl-[acyl-carrier protein] + Myristoyl-ACP (n-C14:0ACP) => 3-Oxohexadecanoyl-[acyl-carrier protein] + acyl carrier protein + CO2 | cytosol | 2.3.1.86 | (g.191.peg.1993) and (g.191.peg.1073) | -
3OAR160: 3-oxoacyl-[acyl-carrier-protein] reductase (n-C16:0) | 3-Oxohexadecanoyl-[acyl-carrier protein] + H+ + NADPH <=> R-3-hydroxypalmitoyl-[acyl-carrier protein] + NADP+ | cytosol | 1.1.1.100, 2.3.1.-, 2.3.1.85 | g.191.peg.1752 or g.191.peg.426 or g.191.peg.561 | -
3HAD160: 3-hydroxyacyl-[acyl-carrier-protein] dehydratase (n-C16:0) | R-3-hydroxypalmitoyl-[acyl-carrier protein] => H2O + trans-Hexadec-2-enoyl-[acyl-carrier protein] | cytosol | 2.3.1.-, 2.3.1.85, 2.3.1.86 | - | -
EAR160x: enoyl-[acyl-carrier-protein] reductase (NADH) (n-C16:0) | H+ + NADH + trans-Hexadec-2-enoyl-[acyl-carrier protein] => NAD+ + Palmitoyl-ACP (n-C16:0ACP) | cytosol | 1.3.1.9 | - | -
3OAS180: 3-oxoacyl-[acyl-carrier-protein] synthase (n-C18:0) | H+ + Malonyl-[acyl-carrier protein] + Palmitoyl-ACP (n-C16:0ACP) => 3-Oxooctadecanoyl-[acyl-carrier protein] + acyl carrier protein + CO2 | cytosol | 2.3.1.41 | (g.191.peg.1073) and (g.191.peg.1993) | -
3OAR180: 3-oxoacyl-[acyl-carrier-protein] reductase (n-C18:0) | 3-Oxooctadecanoyl-[acyl-carrier protein] + H+ + NADPH <=> (R)-3-Hydroxyoctadecanoyl-[acyl-carrier protein] + NADP+ | cytosol | 1.1.1.100 | g.191.peg.1752 or g.191.peg.426 or g.191.peg.561 | -
3HAD180: 3-hydroxyacyl-[acyl-carrier-protein] dehydratase (n-C18:0) | (R)-3-Hydroxyoctadecanoyl-[acyl-carrier protein] => H2O + trans-octadec-2-enoyl-[acyl-carrier protein] | cytosol | 2.3.1.-, 4.2.1.-, 4.2.1.61 | - | -
EAR180x: enoyl-[acyl-carrier-protein] reductase (NADH) (n-C18:0) | H+ + NADH + trans-octadec-2-enoyl-[acyl-carrier protein] => NAD+ + Octadecanoyl-ACP (n-C18:0ACP) | cytosol | 1.3.1.9 | - | -
KAS_HP: 3-hydroxy-palmetoyl-ACP synthesis | 2 H+ + Malonyl-[acyl-carrier protein] + Myristoyl-ACP (n-C14:0ACP) + NADPH => R-3-hydroxypalmitoyl-[acyl-carrier protein] + acyl carrier protein + CO2 + NADP+ | cytosol | - | - | -
3OAS12M13: 12-methyl-tridecanoyl-ACPmalonyl-[acyl-carrier-protein] C-acyltransferase (decarboxylating) | 12-methyl-tridecanoyl-ACP + H+ + Malonyl-[acyl-carrier protein] => 14-methyl-3-oxo-pentadecanoyl-ACP + acyl carrier protein + CO2 | cytosol | - | (g.191.peg.1993) and (g.191.peg.1073) | -
3OAR14M15: 14-methyl-3-oxo-pentadecanoyl-ACPNADP+ oxidoreductase | 14-methyl-3-oxo-pentadecanoyl-ACP + H+ + NADPH <=> 14-methyl-3-hydroxy-pentadecanoyl-ACP + NADP+ | cytosol | - | g.191.peg.561 or g.191.peg.426 or g.191.peg.1752 | -
3OAS2M3: 2-methylpropionyl-ACPmalonyl-[acyl-carrier-protein] C-acyltransferase (decarboxylating) | 2-methylpropionyl-ACP,isobutyryl-ACP + H+ + Malonyl-[acyl-carrier protein] => 4-methyl-3-oxo-pentanoyl-ACP + acyl carrier protein + CO2 | cytosol | - | (g.191.peg.1073) and (g.191.peg.1993) | -
3OAR4M5: 4-methyl-3-oxo-pentanoyl-ACPNADP+ oxidoreductase | 4-methyl-3-oxo-pentanoyl-ACP + H+ + NADPH <=> 4-methyl-3-hydroxy-pentanoyl-ACP + NADP+ | cytosol | - | g.191.peg.426 or g.191.peg.1752 or g.191.peg.561 | -
3OAS3M4: 3-methylbutanoyl-ACPmalonyl-[acyl-carrier-protein] C-acyltransferase (decarboxylating) | 3-methylbutanoyl-ACP,isovaleryl-ACP + H+ + Malonyl-[acyl-carrier protein] => 5-methyl-3-oxo-hexanoyl-ACP + acyl carrier protein + CO2 | cytosol | - | (g.191.peg.1993) and (g.191.peg.1073) | -
3OAR5M6: 5-methyl-3-oxo-hexanoyl-ACPNADP+ oxidoreductase | 5-methyl-3-oxo-hexanoyl-ACP + H+ + NADPH <=> 5-methyl-3-hydroxy-hexanoyl-ACP + NADP+ | cytosol | - | g.191.peg.426 or g.191.peg.1752 or g.191.peg.561 | -
3HAD5M6: 5-methyl-3-hydroxy-hexanoyl-ACP hydro-lyase | 5-methyl-3-hydroxy-hexanoyl-ACP => 5-methyl-trans-hex-2-enoyl-ACP + H2O | cytosol | - | unknown gene | -
EAR5M6x: 5-methyl-trans-hex-2-enoyl-ACPNAD+ oxidoreductase (A-specific) | 5-methyl-trans-hex-2-enoyl-ACP + H+ + NADH => 5-methyl-hexanoyl-ACP + NAD+ | cytosol | - | unknown gene | -
3OAS5M6: 5-methyl-hexanoyl-ACPmalonyl-[acyl-carrier-protein] C-acyltransferase (decarboxylating) | 5-methyl-hexanoyl-ACP + H+ + Malonyl-[acyl-carrier protein] => 7-methyl-3-oxo-octanoyl-ACP + acyl carrier protein + CO2 | cytosol | - | (g.191.peg.1993) and (g.191.peg.1073) | -
3OAR7M8: 7-methyl-3-oxo-octanoyl-ACPNADP+ oxidoreductase | 7-methyl-3-oxo-octanoyl-ACP + H+ + NADPH <=> 7-methyl-3-hydroxy-octanoyl-ACP + NADP+ | cytosol | - | g.191.peg.561 or g.191.peg.426 or g.191.peg.1752 | -
3HAD7M8: 7-methyl-3-hydroxy-octanoyl-ACP hydro-lyase | 7-methyl-3-hydroxy-octanoyl-ACP => 7-methyl-trans-oct-2-enoyl-ACP + H2O | cytosol | - | unknown gene | -
EAR7M8x: 7-methyl-trans-oct-2-enoyl-ACPNAD+ oxidoreductase (A-specific) | 7-methyl-trans-oct-2-enoyl-ACP + H+ + NADH => 7-methyl-octanoyl-ACP + NAD+ | cytosol | - | unknown gene | -
3OAS7M8: 7-methyl-octanoyl-ACPmalonyl-[acyl-carrier-protein] C-acyltransferase (decarboxylating) | 7-methyl-octanoyl-ACP + H+ + Malonyl-[acyl-carrier protein] => 9-methyl-3-oxo-decanoyl-ACP + acyl carrier protein + CO2 | cytosol | - | (g.191.peg.1993) and (g.191.peg.1073) | -
3OAR9M10: 9-methyl-3-oxo-decanoyl-ACPNADP+ oxidoreductase | 9-methyl-3-oxo-decanoyl-ACP + H+ + NADPH <=> 9-methyl-3-hydroxy-decanoyl-ACP + NADP+ | cytosol | - | g.191.peg.561 or g.191.peg.426 or g.191.peg.1752 | -
3HAD9M10: 9-methyl-3-hydroxy-decanoyl-ACP hydro-lyase | 9-methyl-3-hydroxy-decanoyl-ACP => 9-methyl-trans-dec-2-enoyl-ACP + H2O | cytosol | - | unknown gene | -
EAR9M10x: 9-methyl-trans-dec-2-enoyl-ACPNAD+ oxidoreductase (A-specific) | 9-methyl-trans-dec-2-enoyl-ACP + H+ + NADH => 9-methyl-decanoyl-ACP + NAD+ | cytosol | - | unknown gene | -
3OAS9M10: 9-methyl-decanoyl-ACPmalonyl-[acyl-carrier-protein] C-acyltransferase (decarboxylating) | 9-methyl-decanoyl-ACP + H+ + Malonyl-[acyl-carrier protein] => 11-methyl-3-oxo-dodecanoyl-ACP + acyl carrier protein + CO2 | cytosol | - | (g.191.peg.1073) and (g.191.peg.1993) | -
3OAR11M12: 11-methyl-3-oxo-dodecanoyl-ACPNADP+ oxidoreductase | 11-methyl-3-oxo-dodecanoyl-ACP + H+ + NADPH <=> 11-methyl-3-hydroxy-dodecanoyl-ACP + NADP+ | cytosol | - | g.191.peg.561 or g.191.peg.426 or g.191.peg.1752 | -
3HAD11M12: 11-methyl-3-hydroxy-dodecanoyl-ACP hydro-lyase | 11-methyl-3-hydroxy-dodecanoyl-ACP => 11-methyl-trans-dodec-2-enoyl-ACP + H2O | cytosol | - | unknown gene | -
EAR11M12x: 11-methyl-trans-dodec-2-enoyl-ACPNAD+ oxidoreductase (A-specific) | 11-methyl-trans-dodec-2-enoyl-ACP + H+ + NADH => 11-methyl-dodecanoyl-ACP + NAD+ | cytosol | - | unknown gene | -
3OAS11M12: 11-methyl-dodecanoyl-ACPmalonyl-[acyl-carrier-protein] C-acyltransferase (decarboxylating) | 11-methyl-dodecanoyl-ACP + H+ + Malonyl-[acyl-carrier protein] => 13-methyl-3-oxo-tetra-decanoyl-ACP + acyl carrier protein + CO2 | cytosol | - | (g.191.peg.1993) and (g.191.peg.1073) | -
3OAR13M14: 13-methyl-3-oxo-tetra-decanoyl-ACPNADP+ oxidoreductase | 13-methyl-3-oxo-tetra-decanoyl-ACP + H+ + NADPH <=> 13-methyl-3-hydroxy-tetra-decanoyl-ACP + NADP+ | cytosol | - | g.191.peg.426 or g.191.peg.1752 or g.191.peg.561 | -
3HAD13M14: 13-methyl-3-hydroxy-tetra-decanoyl-ACP hydro-lyase | 13-methyl-3-hydroxy-tetra-decanoyl-ACP => 13-methyl-trans-tetra-dec-2-enoyl-ACP + H2O | cytosol | - | unknown gene | -
EAR13M14x: 13-methyl-trans-tetra-dec-2-enoyl-ACPNAD+ oxidoreductase (A-specific) | 13-methyl-trans-tetra-dec-2-enoyl-ACP + H+ + NADH => 13-methyl-tetra-decanoyl-ACP + NAD+ | cytosol | - | unknown gene | -
3OAS13M14: 13-methyl-tetra-decanoyl-ACPmalonyl-[acyl-carrier-protein] C-acyltransferase (decarboxylating) | 13-methyl-tetra-decanoyl-ACP + H+ + Malonyl-[acyl-carrier protein] => 15-methyl-3-oxo-hexa-decanoyl-ACP + acyl carrier protein + CO2 | cytosol | - | (g.191.peg.1073) and (g.191.peg.1993) | -
3OAR15M16: 15-methyl-3-oxo-hexa-decanoyl-ACPNADP+ oxidoreductase | 15-methyl-3-oxo-hexa-decanoyl-ACP + H+ + NADPH <=> 15-methyl-3-hydroxy-hexa-decanoyl-ACP + NADP+ | cytosol | - | g.191.peg.1752 or g.191.peg.426 or g.191.peg.561 | -
3HAD15M16: 15-methyl-3-hydroxy-hexa-decanoyl-ACP hydro-lyase | 15-methyl-3-hydroxy-hexa-decanoyl-ACP => 15-methyl-trans-hexa-dec-2-enoyl-ACP + H2O | cytosol | - | unknown gene | -
EAR15M16x: 15-methyl-trans-hexa-dec-2-enoyl-ACPNAD+ oxidoreductase (A-specific) | 15-methyl-trans-hexa-dec-2-enoyl-ACP + H+ + NADH => 15-methyl-hexa-decanoyl-ACP + NAD+ | cytosol | - | unknown gene | -
3OAS4M3O6: 4-methyl-3-oxo-hexanoyl-ACPmalonyl-[acyl-carrier-protein] C-acyltransferase (decarboxylating) | 2-methylbutanoyl-ACP,2-methylbutyryl-ACP + H+ + Malonyl-[acyl-carrier protein] => 4-methyl-3-oxo-hexanoyl-ACP + acyl carrier protein + CO2 | cytosol | - | (g.191.peg.1993) and (g.191.peg.1073) | -
3OAR4M6: 4-methyl-3-oxo-hexanoyl-ACPNADP+ oxidoreductase | 4-methyl-3-oxo-hexanoyl-ACP + H+ + NADPH <=> 4-methyl-3-hydroxy-hexanoyl-ACP + NADP+ | cytosol | - | g.191.peg.1752 or g.191.peg.426 or g.191.peg.561 | -
3HAD4M6: 4-methyl-3-hydroxy-hexanoyl-ACP hydro-lyase | 4-methyl-3-hydroxy-hexanoyl-ACP => 4-methyl-trans-hex-2-enoyl-ACP + H2O | cytosol | - | unknown gene | -
EAR4M6x: 4-methyl-trans-hex-2-enoyl-ACPNAD+ oxidoreductase (A-specific) | 4-methyl-trans-hex-2-enoyl-ACP + H+ + NADH => 4-methyl-hexanoyl-ACP + NAD+ | cytosol | - | unknown gene | -
3OAS4M6: 4-methyl-hexanoyl-ACPmalonyl-[acyl-carrier-protein] C-acyltransferase (decarboxylating) | 4-methyl-hexanoyl-ACP + H+ + Malonyl-[acyl-carrier protein] => 6-methyl-3-oxo-octanoyl-ACP + acyl carrier protein + CO2 | cytosol | - | (g.191.peg.1073) and (g.191.peg.1993) | -
3OAR6M8: 6-methyl-3-oxo-octanoyl-ACPNADP+ oxidoreductase | 6-methyl-3-oxo-octanoyl-ACP + H+ + NADPH <=> 6-methyl-3-hydroxy-octanoyl-ACP + NADP+ | cytosol | - | g.191.peg.561 or g.191.peg.426 or g.191.peg.1752 | -
3HAD6M8: 6-methyl-3-hydroxy-octanoyl-ACP hydro-lyase | 6-methyl-3-hydroxy-octanoyl-ACP => 6-methyl-trans-oct-2-enoyl-ACP + H2O | cytosol | - | unknown gene | -
EAR6M8x: 6-methyl-trans-oct-2-enoyl-ACPNAD+ oxidoreductase (A-specific) | 6-methyl-trans-oct-2-enoyl-ACP + H+ + NADH => 6-methyl-octanoyl-ACP + NAD+ | cytosol | - | unknown gene | -
3OAS6M8: 6-methyl-octanoyl-ACPmalonyl-[acyl-carrier-protein] C-acyltransferase (decarboxylating) | 6-methyl-octanoyl-ACP + H+ + Malonyl-[acyl-carrier protein] => 8-methyl-3-oxo-decanoyl-ACP + acyl carrier protein + CO2 | cytosol | - | (g.191.peg.1073) and (g.191.peg.1993) | -
3OAR8M10: 8-methyl-3-oxo-decanoyl-ACPNADP+ oxidoreductase | 8-methyl-3-oxo-decanoyl-ACP + H+ + NADPH <=> 8-methyl-3-hydroxy-decanoyl-ACP + NADP+ | cytosol | - | g.191.peg.426 or g.191.peg.1752 or g.191.peg.561 | -
3HAD8M10: 8-methyl-3-hydroxy-decanoyl-ACP hydro-lyase | 8-methyl-3-hydroxy-decanoyl-ACP => 8-methyl-trans-dec-2-enoyl-ACP + H2O | cytosol | - | unknown gene | -
EAR8M10x: 8-methyl-trans-dec-2-enoyl-ACPNAD+ oxidoreductase (A-specific) | 8-methyl-trans-dec-2-enoyl-ACP + H+ + NADH => 8-methyl-decanoyl-ACP + NAD+ | cytosol | - | unknown gene | -
3OAS8M10: 8-methyl-decanoyl-ACPmalonyl-[acyl-carrier-protein] C-acyltransferase (decarboxylating) | 8-methyl-decanoyl-ACP + H+ + Malonyl-[acyl-carrier protein] => 10-methyl-3-oxo-dodecanoyl-ACP + acyl carrier protein + CO2 | cytosol | - | (g.191.peg.1073) and (g.191.peg.1993) | -
3OAR10M12: 10-methyl-3-oxo-dodecanoyl-ACPNADP+ oxidoreductase | 10-methyl-3-oxo-dodecanoyl-ACP + H+ + NADPH <=> 10-methyl-3-hydroxy-dodecanoyl-ACP + NADP+ | cytosol | - | g.191.peg.561 or g.191.peg.426 or g.191.peg.1752 | -
3HAD10M12: 10-methyl-3-hydroxy-dodecanoyl-ACP hydro-lyase | 10-methyl-3-hydroxy-dodecanoyl-ACP => 10-methyl-trans-dodec-2-enoyl-ACP + H2O | cytosol | - | unknown gene | -
EAR10M12x: 10-methyl-trans-dodec-2-enoyl-ACPNAD+ oxidoreductase (A-specific) | 10-methyl-trans-dodec-2-enoyl-ACP + H+ + NADH => 10-methyl-dodecanoyl-ACP + NAD+ | cytosol | - | unknown gene | -
3OAS10M12: 10-methyl-dodecanoyl-ACPmalonyl-[acyl-carrier-protein] C-acyltransferase (decarboxylating) | 10-methyl-dodecanoyl-ACP + H+ + Malonyl-[acyl-carrier protein] => 12-methyl-3-oxo-tetra-decanoyl-ACP + acyl carrier protein + CO2 | cytosol | - | (g.191.peg.1993) and (g.191.peg.1073) | -
3OAR12M14: 12-methyl-3-oxo-tetra-decanoyl-ACPNADP+ oxidoreductase | 12-methyl-3-oxo-tetra-decanoyl-ACP + H+ + NADPH <=> 12-methyl-3-hydroxy-tetra-decanoyl-ACP + NADP+ | cytosol | - | g.191.peg.561 or g.191.peg.1752 or g.191.peg.426 | -
3HAD12M14: 12-methyl-3-hydroxy-tetra-decanoyl-ACP hydro-lyase | 12-methyl-3-hydroxy-tetra-decanoyl-ACP => 12-methyl-trans-tetra-dec-2-enoyl-ACP + H2O | cytosol | - | unknown gene | -
EAR12M14x: 12-methyl-trans-tetra-dec-2-enoyl-ACPNAD+ oxidoreductase (A-specific) | 12-methyl-trans-tetra-dec-2-enoyl-ACP + H+ + NADH => 12-methyl-tetra-decanoyl-ACP + NAD+ | cytosol | - | unknown gene | -
3OAS12M14: 12-methyl-tetra-decanoyl-ACPmalonyl-[acyl-carrier-protein] C-acyltransferase (decarboxylating) | 12-methyl-tetra-decanoyl-ACP + H+ + Malonyl-[acyl-carrier protein] => 14-methyl-3-oxo-hexa-decanoyl-ACP + acyl carrier protein + CO2 | cytosol | - | (g.191.peg.1993) and (g.191.peg.1073) | -
3OAR14M16: 14-methyl-3-oxo-hexa-decanoyl-ACPNADP+ oxidoreductase | 14-methyl-3-oxo-hexa-decanoyl-ACP + H+ + NADPH <=> 14-methyl-3-hydroxy-hexa-decanoyl-ACP + NADP+ | cytosol | - | g.191.peg.561 or g.191.peg.1752 or g.191.peg.426 | -
3HAD14M16: 14-methyl-3-hydroxy-hexa-decanoyl-ACP hydro-lyase | 14-methyl-3-hydroxy-hexa-decanoyl-ACP => 14-methyl-trans-hexa-dec-2-enoyl-ACP + H2O | cytosol | - | unknown gene | -
EAR14M16x: 14-methyl-trans-hexa-dec-2-enoyl-ACPNAD+ oxidoreductase (A-specific) | 14-methyl-trans-hexa-dec-2-enoyl-ACP + H+ + NADH => 14-methyl-hexa-decanoyl-ACP + NAD+ | cytosol | - | unknown gene | -
3OAS4M5: 4-methyl-pentanoyl-ACPmalonyl-[acyl-carrier-protein] C-acyltransferase (decarboxylating) | 4-methyl-pentanoyl-ACP + H+ + Malonyl-[acyl-carrier protein] => 6-methyl-3-oxo-heptanoyl-ACP + acyl carrier protein + CO2 | cytosol | - | (g.191.peg.1073) and (g.191.peg.1993) | -
3OAR6M7: 6-methyl-3-oxo-heptanoyl-ACPNADP+ oxidoreductase | 6-methyl-3-oxo-heptanoyl-ACP + H+ + NADPH <=> 6-methyl-3-hydroxy-heptanoyl-ACP + NADP+ | cytosol | - | g.191.peg.1752 or g.191.peg.426 or g.191.peg.561 | -
3OAS6M7: 6-methyl-heptanoyl-ACPmalonyl-[acyl-carrier-protein] C-acyltransferase (decarboxylating) | 6-methyl-heptanoyl-ACP + H+ + Malonyl-[acyl-carrier protein] => 8-methyl-3-oxo-nonanoyl-ACP + acyl carrier protein + CO2 | cytosol | - | (g.191.peg.1993) and (g.191.peg.1073) | -
3OAR8M9: 8-methyl-3-oxo-nonanoyl-ACPNADP+ oxidoreductase | 8-methyl-3-oxo-nonanoyl-ACP + H+ + NADPH <=> 8-methyl-3-hydroxy-nonanoyl-ACP + NADP+ | cytosol | - | g.191.peg.1752 or g.191.peg.426 or g.191.peg.561 | -
3OAS8M9: 8-methyl-nonanoyl-ACPmalonyl-[acyl-carrier-protein] C-acyltransferase (decarboxylating) | 8-methyl-nonanoyl-ACP + H+ + Malonyl-[acyl-carrier protein] => 10-methyl-3-oxo-undecanoyl-ACP + acyl carrier protein + CO2 | cytosol | - | (g.191.peg.1073) and (g.191.peg.1993) | -
3OAR10M11: 10-methyl-3-oxo-undecanoyl-ACPNADP+ oxidoreductase | 10-methyl-3-oxo-undecanoyl-ACP + H+ + NADPH <=> 10-methyl-3-hydroxy-undecanoyl-ACP + NADP+ | cytosol | - | g.191.peg.1752 or g.191.peg.426 or g.191.peg.561 | -
ECOAH12: 3-hydroxyacyl-CoA dehydratase (3-hydroxyisobutyryl-CoA) | 2-Methylprop-2-enoyl-CoA + H2O => (S)-3-Hydroxyisobutyryl-CoA | cytosol | 4.2.1.17 | g.191.peg.1672 | -
ECOAH1R: 3-hydroxyacyl-CoA ((R)-3-hydroxybutanoyl-CoA) | (R)-3-hydroxybutanoyl-CoA(4-) <=> crotonoyl-CoA(4-) + H2O | cytosol | - | g.191.peg.51 or g.191.peg.885 | -
ECOAH1: 3-hydroxyacyl-CoA dehydratase (3-hydroxybutanoyl-CoA) | (S)-3-hydroxybutanoyl-CoA(4-) <=> crotonoyl-CoA(4-) + H2O | cytosol | 4.2.1.150, 4.2.1.17, 4.2.1.55 | g.191.peg.1672 | -
ECOAH9: 2-Methylprop-2-enoyl-CoA (2-Methylbut-2-enoyl-CoA) | 2-methylcrotonoyl-CoA(4-) + H2O <=> (2S,3S)-3-hydroxy-2-methylbutanoyl-CoA(4-) | cytosol | - | g.191.peg.1672 | -
HACD9: 3-hydroxyacyl-CoA dehydrogenase (2-Methylacetoacetyl-CoA) | (2S,3S)-3-hydroxy-2-methylbutanoyl-CoA(4-) + NAD+ <=> 2-methylacetoacetyl-CoA(4-) + H+ + NADH | cytosol | 1.1.1.178, 1.1.1.35 | ((g.191.peg.253)) or ((g.191.peg.253)) | -
FACOAL140: fatty-acid--CoA ligase (tetradecanoate) | ATP + CoA + tetradecanoate (n-C14:0) <=> AMP + Diphosphate + Tetradecanoyl-CoA (n-C14:0CoA) | cytosol | - | g.191.peg.70 | -
FACOAL160: fatty-acid--CoA ligase (hexadecanoate) | ATP + CoA + Hexadecanoate (n-C16:0) <=> AMP + Palmitoyl-CoA (n-C16:0CoA) + Diphosphate | cytosol | 6.2.1.3 | g.191.peg.70 | -
FACOAL161: Fatty-Acid- Coenzyme A Ligase (Hexadecenoate) | ATP + CoA + Hexadecenoate (n-C16:1) <=> AMP + Hexadecenoyl-CoA (n-C16:1CoA) + Diphosphate | cytosol | - | g.191.peg.70 | -
FACOAL180: fatty-acid--CoA ligase (octadecanoate) | ATP + CoA + octadecanoate (n-C18:0) <=> AMP + Diphosphate + Stearoyl-CoA (n-C18:0CoA) | cytosol | 6.2.1.3 | g.191.peg.70 | -
FACOAL181: fatty-acid--CoA ligase (octadecenoate) | ATP + CoA + octadecenoate (n-C18:1) <=> AMP + Octadecenoyl-CoA (n-C18:1CoA) + Diphosphate | cytosol | - | g.191.peg.70 | -
FACOALAI15: fatty-acid--CoA ligase (ANTEISO15) | ATP + CoA + Fatty acid (Anteiso-C15:0) <=> fa4coa,Anteiso-C15:0 CoA Anteisopentadecanoyl-CoA + AMP + Diphosphate | cytosol | - | g.191.peg.70 | -
FACOALAI17: fatty-acid--CoA ligase (ANTEISO17) | ATP + CoA + Fatty acid (Anteiso-C17:0) <=> fa12coa,Anteiso-C17:0 CoA Anteisoheptadecanoyl-CoA + AMP + Diphosphate | cytosol | - | g.191.peg.70 | -
FACOALI14: fatty-acid--CoA ligase (ISO14) | ATP + CoA + Fatty acid (Iso-C14:0) <=> AMP + fa1coa,Iso-C14:0 CoA Isotetradecanoyl-CoA + Diphosphate | cytosol | - | g.191.peg.70 | -
FACOALI15: fatty-acid--CoA ligase (ISO15) | ATP + CoA + Fatty acid (Iso-C15:0) <=> AMP + fa3coa,Iso-C15:0 CoA Isopentadecanoyl-CoA + Diphosphate | cytosol | - | g.191.peg.70 | -
FACOALI16: fatty-acid--CoA ligase (ISO16) | ATP + CoA + Fatty acid (iso-C16:0) <=> AMP + fa6coa,Iso-C16:0 CoA Isohexadecanoyl-CoA + Diphosphate | cytosol | - | g.191.peg.70 | -
FACOALI17: fatty-acid--CoA ligase (ISO17) | ATP + CoA + Fatty acid (Iso-C17:0) <=> AMP + fa11coa, Iso-C17:0 CoA Isoheptadecanoyl-CoA + Diphosphate | cytosol | - | g.191.peg.70 | -
HACD1: 3-hydroxyacyl-CoA dehydrogenase (acetoacetyl-CoA) | Acetoacetyl-CoA + H+ + NADH <=> (S)-3-hydroxybutanoyl-CoA(4-) + NAD+ | cytosol | 1.1.1.35 | ((g.191.peg.253)) or ((g.191.peg.253)) | -
HACD2: 3-hydroxyacyl-CoA dehydrogenase (3-oxohexanoyl-CoA) | 3-Oxohexanoyl-CoA + H+ + NADH <=> (S)-3-Hydroxyhexanoyl-CoA + NAD+ | cytosol | 1.1.1.211, 1.1.1.35 | ((g.191.peg.253)) or ((g.191.peg.253)) | -
HACD3: 3-hydroxyacyl-CoA dehydrogenase (3-oxooctanoyl-CoA) | 3-Oxooctanoyl-CoA + H+ + NADH <=> (S)-3-Hydroxyoctanoyl-CoA + NAD+ | cytosol | 1.1.1.211, 1.1.1.35 | ((g.191.peg.253)) or ((g.191.peg.253)) | -
ECOAH3: 3-hydroxyacyl-CoA dehydratase (3-hydroxyoctanoyl-CoA) | (S)-3-Hydroxyoctanoyl-CoA <=> H2O + trans-Oct-2-enoyl-CoA | cytosol | 4.2.1.17, 4.2.1.74 | g.191.peg.1672 | -
HACD4: 3-hydroxyacyl-CoA dehydrogenase (3-oxodecanoyl-CoA) | 3-Oxodecanoyl-CoA + H+ + NADH <=> (S)-3-Hydroxydecanoyl-CoA + NAD+ | cytosol | 1.1.1.211, 1.1.1.35 | ((g.191.peg.253)) or ((g.191.peg.253)) | -
ECOAH4: 3-hydroxyacyl-CoA dehydratase (3-hydroxydecanoyl-CoA) | (S)-3-Hydroxydecanoyl-CoA <=> trans-Dec-2-enoyl-CoA + H2O | cytosol | 4.2.1.17, 4.2.1.74 | g.191.peg.1672 | -
HACD5: 3-hydroxyacyl-CoA dehydrogenase (3-oxododecanoyl-CoA) | 3-Oxododecanoyl-CoA + H+ + NADH <=> (S)-3-Hydroxydodecanoyl-CoA + NAD+ | cytosol | 1.1.1.211, 1.1.1.35 | ((g.191.peg.253)) or ((g.191.peg.253)) | -
ECOAH5: 3-hydroxyacyl-CoA dehydratase (3-hydroxydodecanoyl-CoA) | (S)-3-Hydroxydodecanoyl-CoA <=> trans-Dodec-2-enoyl-CoA + H2O | cytosol | 4.2.1.17, 4.2.1.74 | g.191.peg.1672 | -
HACD6: 3-hydroxyacyl-CoA dehydrogenase (3-oxotetradecanoyl-CoA) | 3-Oxotetradecanoyl-CoA + H+ + NADH <=> (S)-3-Hydroxytetradecanoyl-CoA + NAD+ | cytosol | 1.1.1.211, 1.1.1.35 | ((g.191.peg.253)) or ((g.191.peg.253)) | -
ECOAH6: 3-hydroxyacyl-CoA dehydratase (3-hydroxytetradecanoyl-CoA) | (S)-3-Hydroxytetradecanoyl-CoA <=> H2O + trans-Tetradec-2-enoyl-CoA | cytosol | 4.2.1.17, 4.2.1.74 | g.191.peg.1672 | -
HACD7: 3-hydroxyacyl-CoA dehydrogenase (3-oxohexadecanoyl-CoA) | 3-oxopalmitoyl-CoA(4-) + H+ + NADH <=> (S)-3-Hydroxyhexadecanoyl-CoA + NAD+ | cytosol | 1.1.1.211, 1.1.1.35 | ((g.191.peg.253)) or ((g.191.peg.253)) | -
ECOAH7: 3-hydroxyacyl-CoA dehydratase (3-hydroxyhexadecanoyl-CoA) | (S)-3-Hydroxyhexadecanoyl-CoA <=> H2O + trans-Hexadec-2-enoyl-CoA | cytosol | 4.2.1.17, 4.2.1.74 | g.191.peg.1672 | -
HADPCOADH3: 3-hydroxyadipyl-CoA dehydrogenase (NADH) | (3S)-3-Hydroxyadipyl-CoA + NAD+ => H+ + NADH + 3-Oxoadipyl-CoA | cytosol | 1.1.1.157, 1.1.1.35 | ((g.191.peg.253)) or ((g.191.peg.253)) | -
KAS14: beta-ketoacyl-ACP synthase | Acetyl-ACP + H+ + Malonyl-[acyl-carrier protein] => acyl carrier protein + Acetoacetyl-ACP + CO2 | cytosol | 2.3.1.-, 2.3.1.179, 2.3.1.180 | (g.191.peg.1993) and (g.191.peg.1073) | -
3OAR40: 3-oxoacyl-[acyl-carrier-protein] reductase (n-C4:0) | Acetoacetyl-ACP + H+ + NADPH <=> (3R)-3-Hydroxyacyl-[acyl-carrier protein] + NADP+ | cytosol | 1.1.1.100 | g.191.peg.426 or g.191.peg.1752 or g.191.peg.561 | -
3HAD40: 3-hydroxyacyl-[acyl-carrier-protein] dehydratase (n-C4:0) | (3R)-3-Hydroxyacyl-[acyl-carrier protein] => But-2-enoyl-[acyl-carrier protein] + H2O | cytosol | 4.2.1.58 | - | -
EAR40x: enoyl-[acyl-carrier-protein] reductase (NADH) (n-C4:0) | But-2-enoyl-[acyl-carrier protein] + H+ + NADH => Butyryl-ACP (n-C4:0ACP) + NAD+ | cytosol | 2.3.1.- | - | -
3OAS60: 3-oxoacyl-[acyl-carrier-protein] synthase (n-C6:0) | Butyryl-ACP (n-C4:0ACP) + H+ + Malonyl-[acyl-carrier protein] => 3-Oxohexanoyl-[acyl-carrier protein] + acyl carrier protein + CO2 | cytosol | 2.3.1.86 | (g.191.peg.1993) and (g.191.peg.1073) | -
3OAR60: 3-oxoacyl-[acyl-carrier-protein] reductase (n-C6:0) | 3-Oxohexanoyl-[acyl-carrier protein] + H+ + NADPH <=> (R)-3-Hydroxyhexanoyl-[acyl-carrier protein] + NADP+ | cytosol | 1.1.1.100, 2.3.1.-, 2.3.1.85 | g.191.peg.426 or g.191.peg.1752 or g.191.peg.561 | -
3HAD60: 3-hydroxyacyl-[acyl-carrier-protein] dehydratase (n-C6:0) | (R)-3-Hydroxyhexanoyl-[acyl-carrier protein] => H2O + trans-Hex-2-enoyl-[acyl-carrier protein] | cytosol | 2.3.1.-, 2.3.1.85, 2.3.1.86 | - | -
EAR60x: enoyl-[acyl-carrier-protein] reductase (NADH) (n-C6:0) | H+ + NADH + trans-Hex-2-enoyl-[acyl-carrier protein] => Hexanoyl-ACP (n-C6:0ACP) + NAD+ | cytosol | 2.3.1.- | - | -
3OAS80: 3-oxoacyl-[acyl-carrier-protein] synthase (n-C8:0) | H+ + Hexanoyl-ACP (n-C6:0ACP) + Malonyl-[acyl-carrier protein] => 3-Oxooctanoyl-[acyl-carrier protein] + acyl carrier protein + CO2 | cytosol | 2.3.1.86 | (g.191.peg.1993) and (g.191.peg.1073) | -
3OAR80: 3-oxoacyl-[acyl-carrier-protein] reductase (n-C8:0) | 3-Oxooctanoyl-[acyl-carrier protein] + H+ + NADPH <=> (R)-3-Hydroxyoctanoyl-[acyl-carrier protein] + NADP+ | cytosol | 1.1.1.100, 2.3.1.-, 2.3.1.85 | g.191.peg.561 or g.191.peg.1752 or g.191.peg.426 | -
3HAD80: 3-hydroxyacyl-[acyl-carrier-protein] dehydratase (n-C8:0) | (R)-3-Hydroxyoctanoyl-[acyl-carrier protein] => H2O + trans-Oct-2-enoyl-[acyl-carrier protein] | cytosol | 2.3.1.-, 2.3.1.85, 2.3.1.86 | - | -
EAR80x: enoyl-[acyl-carrier-protein] reductase (NADH) (n-C8:0) | H+ + NADH + trans-Oct-2-enoyl-[acyl-carrier protein] => NAD+ + Octanoyl-ACP (n-C8:0ACP) | cytosol | 2.3.1.- | - | -
3OAS100: 3-oxoacyl-[acyl-carrier-protein] synthase (n-C10:0) | H+ + Malonyl-[acyl-carrier protein] + Octanoyl-ACP (n-C8:0ACP) => 3-Oxodecanoyl-[acyl-carrier protein] + acyl carrier protein + CO2 | cytosol | 2.3.1.86 | (g.191.peg.1073) and (g.191.peg.1993) | -
3OAR100: 3-oxoacyl-[acyl-carrier-protein] reductase (n-C10:0) | 3-Oxodecanoyl-[acyl-carrier protein] + H+ + NADPH <=> (R)-3-Hydroxydecanoyl-[acyl-carrier protein] + NADP+ | cytosol | 1.1.1.100, 2.3.1.-, 2.3.1.85 | g.191.peg.561 or g.191.peg.1752 or g.191.peg.426 | -
3HAD100: 3-hydroxyacyl-[acyl-carrier-protein] dehydratase (n-C10:0) | (R)-3-Hydroxydecanoyl-[acyl-carrier protein] => H2O + trans-Dec-2-enoyl-[acyl-carrier protein] | cytosol | 2.3.1.-, 2.3.1.85, 2.3.1.86 | - | -
EAR100x: enoyl-[acyl-carrier-protein] reductase (NADH) (n-C10:0) | H+ + NADH + trans-Dec-2-enoyl-[acyl-carrier protein] => Decanoyl-ACP (n-C10:0ACP) + NAD+ | cytosol | 2.3.1.- | - | -
3OAS120: 3-oxoacyl-[acyl-carrier-protein] synthase (n-C12:0) | Decanoyl-ACP (n-C10:0ACP) + H+ + Malonyl-[acyl-carrier protein] => 3-Oxododecanoyl-[acyl-carrier protein] + acyl carrier protein + CO2 | cytosol | 2.3.1.86 | (g.191.peg.1993) and (g.191.peg.1073) | -
3OAR120: 3-oxoacyl-[acyl-carrier-protein] reductase (n-C12:0) | 3-Oxododecanoyl-[acyl-carrier protein] + H+ + NADPH <=> (R)-3-Hydroxydodecanoyl-[acyl-carrier protein] + NADP+ | cytosol | 1.1.1.100, 2.3.1.-, 2.3.1.85 | g.191.peg.561 or g.191.peg.426 or g.191.peg.1752 | -
3HAD120: 3-hydroxyacyl-[acyl-carrier-protein] dehydratase (n-C12:0) | (R)-3-Hydroxydodecanoyl-[acyl-carrier protein] => H2O + trans-Dodec-2-enoyl-[acyl-carrier protein] | cytosol | 2.3.1.-, 2.3.1.85, 2.3.1.86 | - | -
EAR120x: enoyl-[acyl-carrier-protein] reductase (NADH) (n-C12:0) | H+ + NADH + trans-Dodec-2-enoyl-[acyl-carrier protein] => Dodecanoyl-ACP (n-C12:0ACP) + NAD+ | cytosol | 2.3.1.- | - | -